Cysteine and methionine metabolism in Intrasporangium chromatireducens Q5-1
Subsystem of 584657.9 (emmamglass/ProbioticsAndWomensHealth), a genome-scale metabolic model of Intrasporangium chromatireducens Q5-1. It holds 28 reactions and 41 genes.
The model file names no subsystems; reactions are grouped by the subsystem or pathway that their identifiers have in BiGG, VMH, KEGG or MetaCyc, so a group may be only a fragment of its pathway.
Identifiers like ica:Intca_0886 are KEGG genes, often of other species, which seem to stand in for this genome's matching genes.

1. S-Methyl-5'-Thioadenosine:Phosphate S-Methyl-5-Thio-Alpha-D-Ribosyl-Transferase, EC 2.4.2.28
   methylthioribose-1-phosphate + Adenine => 5-Methylthioadenosine + Phosphate  (cytosol)
   Genes: ica:Intca_0886 or tmr:Tmar_1098 or thef:E1B22_09150 or thep:DYI95_005460

2. Putrescine Aminopropyltransferase, EC 2.5.1.16
   S-Adenosylmethioninamine + Putrescine <=> Spermidine + H+ + 5-Methylthioadenosine  (cytosol)
   Genes: rot:FIV09_06885

3. S-Adenosylmethioninamine:Spermidine 3-Aminopropyltransferase, EC 2.5.1.16, 2.5.1.22
   Spermine + H+ + 5-Methylthioadenosine <=> Spermidine + S-Adenosylmethioninamine  (cytosol)
   Genes: rot:FIV09_06885

4. L-Cystine L-Cysteine-Lyase (Deaminating), EC 4.4.1.1, 4.4.1.8
   L-Cystine + H2O <=> Thiocysteine + NH3 + Pyruvate  (cytosol)
   Genes: ica:Intca_1499 or tez:BKM78_06195

5. 3-Mercaptopyruvate:cyanide sulfurtransferase, EC 2.8.1.2
   Mercaptopyruvate + Sulfite <=> Pyruvate + H2S2O3  (cytosol)
   Genes: bri:FDF13_08965 or ica:Intca_1232 or ica:Intca_2119

6. Homoserine O-Succinyltransferase, EC 2.3.1.46
   L-Homoserine + Succinyl-CoA => O-Succinyl-L-homoserine + CoA  (cytosol)
   Genes: ica:Intca_1503

7. METBALT-RXN, EC 2.5.1.48, 4.3.1.-
   H2O + O-Succinyl-L-homoserine => NH3 + Succinate + H+ + 2-Oxobutyrate  (cytosol)
   Genes: hhc:M911_16050 or ica:Intca_2324 or ica:Intca_0990

8. O-Succinylhomoserine (Thiol)-Lyase, EC 2.5.1.48, 4.2.99.9
   L-Cysteine + O-Succinyl-L-homoserine => Succinate + H+ + (2R)-2-azaniumyl-4-{[(2R)-2-azaniumyl-2-carboxylatoethyl]sulfanyl}butanoate  (cytosol)
   Genes: hhc:M911_16050 or ica:Intca_2324 or ica:Intca_0990

9. Beta-cystathionase, EC 4.4.1.8
   (2R)-2-azaniumyl-4-{[(2R)-2-azaniumyl-2-carboxylatoethyl]sulfanyl}butanoate + H2O => NH3 + Pyruvate + Homocysteine  (cytosol)
   Genes: ica:Intca_1499 or tez:BKM78_06195

10. 5-Methyltetrahydrofolate:L-homocysteine S-methyltransferase, EC 2.1.1.13
   Homocysteine + 5-Methyltetrahydrofolate <=> L-Methionine + Tetrahydrofolate  (cytosol)
   Genes: daa:AKL17_2636 or ica:Intca_1755

11. L-Methionine methanethiol-lyase (deaminating), EC 4.4.1.11
   L-Methionine + H2O => 2-Oxobutyrate + MTTL + NH3  (cytosol)
   Genes: ica:Intca_3307

12. Methionine Adenosyltransferase, EC 2.5.1.6
   H2O + ATP + L-Methionine => Phosphate + PPi + S-Adenosyl-L-methionine + H+  (cytosol)
   Genes: ica:Intca_1612

13. DNA (cytosine-5-)-methyltransferase, EC 2.1.1.37
   DNA cytosine + S-Adenosyl-L-methionine <=> DNA 5-methylcytosine + S-Adenosyl-homocysteine + H+  (cytosol)
   Genes: tfl:RPIT_09115 or aeq:AEQU_2084 or mgg:MPLG2_1385 or tes:BW730_01745 or ank:AnaeK_3948

14. ADENOSYLHOMOCYSTEINASE-RXN, EC 3.3.1.1
   H2O + S-Adenosyl-homocysteine <=> Homocysteine + Adenosine  (cytosol)
   Genes: ica:Intca_2510

15. 5-Methyltetrahydropteroyltriglutamate---Homocysteine S-Methyltransferase, EC 2.1.1.14
   Homocysteine + 5-Methyltetrahydropteroyltri-L-glutamate => L-Methionine + Tetrahydropteroyltri-L-glutamate  (cytosol)
   Genes: gry:D7I44_01340 or plat:C6W10_17585

16. L-methionine:oxidized-thioredoxin S-oxidoreductase, EC 1.8.4.13, 1.8.4.14
   H2O + L-Methionine + trdox <=> L-Methionine S-oxide + trdrd  (cytosol)
   Genes: haxi:HAALTHF_29000n

17. Acetyl-CoA:L-homoserine O-acetyltransferase, EC 2.3.1.31
   Acetyl-CoA + L-Homoserine => CoA + O-Acetyl-L-homoserine  (cytosol)
   Genes: ica:Intca_1503

18. O-Acetyl-L-Homoserine:Hydrogen Sulfide S-(3-Amino-3-Carboxypropyl)Transferase, EC 2.5.1.49, 4.2.99.10
   O-Acetyl-L-homoserine + H2S => Acetate + Homocysteine  (cytosol)
   Genes: thef:E1B22_10555 or rpm:RSPPHO_02409 or ica:Intca_1270 or cms:CMS2340 or mmar:MODMU_0381

19. O-Acetyl-L-Homoserine Succinate-Lyase (Adding Cysteine), EC 2.5.1.48
   L-Cysteine + O-Acetyl-L-homoserine => Acetate + H+ + Cystathionine  (cytosol)
   Genes: hhc:M911_16050 or ica:Intca_2324 or ica:Intca_0990

20. (R)-2-hydroxyacid:NAD+ oxidoreductase, EC 1.1.1.272, 1.1.1.337
   (2R)-3-Sulfolactate + NAD <=> 3-Sulfopyruvate + NADH + H+  (cytosol)
   Genes: pei:H9L10_02085

21. L-Cysteate:2-oxoglutarate aminotransferase, EC 2.6.1.1
   L-Cysteate + 2-Oxoglutarate <=> L-Glutamate + 3-Sulfopyruvate  (cytosol)
   Genes: krs:EQG70_05665 or pmut:DPM13_18890

22. 3-Sulfino-L-Alanine:2-Oxoglutarate Aminotransferase, EC 2.6.1.1
   3-Sulfinoalanine + 2-Oxoglutarate <=> 3-Sulfinopyruvate + L-Glutamate  (cytosol)
   Genes: krs:EQG70_05665 or pmut:DPM13_18890

23. CGT, EC 2.6.1.1, 2.6.1.3
   L-Glutamate + Mercaptopyruvate <=> 2-Oxoglutarate + L-Cysteine  (cytosol)
   Genes: krs:EQG70_05665 or pmut:DPM13_18890

24. L-Cysteine Hydrogen-Sulfide-Lyase (Deaminating; Pyruvate-Forming), EC 4.1.99.1, 4.4.1.1, 4.4.1.28
   H2O + L-Cysteine => H2S + NH3 + Pyruvate + H+  (cytosol)
   Genes: ica:Intca_1499 or tez:BKM78_06195

25. Cysteine Synthase, EC 2.5.1.47, 2.5.1.65
   H2S + O-Acetyl-L-serine => Acetate + L-Cysteine  (cytosol)
   Genes: teh:GKE56_08350 or ica:Intca_0303 or pfla:Pflav_073950

26. Serine Acetyltransferase, EC 2.3.1.30
   Acetyl-CoA + L-Serine <=> CoA + O-Acetyl-L-serine  (cytosol)
   Genes: ica:Intca_0304

27. L-Serine hydro-lyase (deaminating), EC 4.3.1.17
   L-Serine <=> Dehydroalanine + H2O  (cytosol)
   Genes: acry:AC20117_11000

28. 3-Mercaptolactate:NAD+ oxidoreductase, EC 1.1.1.27
   3-Mercaptolactate + NAD <=> NADH + H+ + Mercaptopyruvate  (cytosol)
   Genes: buz:AYM40_29305